Pentose and glucuronate interconversions in an organism or community that the file does not name
Subsystem of bin55.mdl (vicru93/Community-scale-metabolic-modelling-in-AD), a genome-scale metabolic model of an organism or community that the file does not name. It holds 3 reactions and 10 genes.
The model file names no subsystems; reactions are grouped by the subsystem or pathway that their identifiers have in BiGG, VMH, KEGG or MetaCyc, so a group may be only a fragment of its pathway.

1. ATP:D-xylulose 5-phosphotransferase (rxn01199_c0), EC 2.7.1.17
   ATP + D-Lyxulose → ADP + H+ + D-Xylulose5-phosphate  (cytosol)
   Genes: bin55.fa_assembly.RAST.CDS.1465_mRNA and bin55.fa_assembly.RAST.CDS.1628_mRNA and bin55.fa_assembly.RAST.CDS.1628 and bin55.fa_assembly.RAST.CDS.1835 and bin55.fa_assembly.RAST.CDS.1835_mRNA and bin55.fa_assembly.RAST.CDS.1465
   Rhea 10967, 10965; KEGG R01639; MetaNetX MNXR105255

2. D-Altronate:NAD+ 3-oxidoreductase (rxn01857_c0), EC 1.1.1.58
   NAD + D-Altronate ⇌ NADH + H+ + D-Tagaturonate  (cytosol)
   Genes: bin55.fa_assembly.RAST.CDS.531_mRNA and bin55.fa_assembly.RAST.CDS.531
   Rhea 17816; KEGG R02555; MetaNetX MNXR104710

3. D-altronate hydro-lyase (2-dehydro-3-deoxy-D-gluconate-forming) (rxn01122_c0), EC 4.2.1.7
   D-Altronate → H2O + 2-keto-3-deoxygluconate  (cytosol)
   Genes: bin55.fa_assembly.RAST.CDS.530_mRNA and bin55.fa_assembly.RAST.CDS.530
   Rhea 15958, 15960; KEGG R01540; MetaNetX MNXR138045